Transport in an organism or community that the file does not name
Subsystem of ZS_bin_16_pep (JianfengLiu1/Biohydrogen_GEMs_iMeta), a genome-scale metabolic model of an organism or community that the file does not name. It holds 64 reactions and 30 genes.
The model file names no subsystems; reactions are grouped by the subsystem or pathway that their identifiers have in BiGG, VMH, KEGG or MetaCyc, so a group may be only a fragment of its pathway.

- N-Acetyl-D-glucosamine [extracellular space] + Phosphoenolpyruvate [cytosol] → N-Acetyl-D-glucosamine 6-phosphate [cytosol] + Pyruvate [cytosol]. N-Acetyl-D-glucosamine transport via PEP:Pyr PTS, no gene assigned.
- R Acetoin [extracellular space] + ATP [cytosol] + H2O [cytosol] → R Acetoin [cytosol] + ADP [cytosol] + H+ [cytosol] + Phosphate [cytosol]. Acetoin transport via ABC system, encoded by ZS_bin_16_GM000882.
- Acetate [cytosol] + H+ [extracellular space] → Acetate [extracellular space] + H+ [cytosol]. Acetate reversible transport via proton symport, no gene assigned.
- L-Alanine [extracellular space] + ATP [cytosol] + H2O [cytosol] → ADP [cytosol] + L-Alanine [cytosol] + H+ [cytosol] + Phosphate [cytosol]. L-alanine transport via ABC system, encoded by ZS_bin_16_GM000672.
- AMP [extracellular space] + H+ [extracellular space] → AMP [cytosol] + H+ [cytosol]. AMP transport inout via proton symport, no gene assigned.
- L Arginine phosphate [extracellular space] + H+ [extracellular space] ⇌ L Arginine phosphate [cytosol] + H+ [cytosol]. L arginine phosphate transport inout via proton symport, no gene assigned.
- L-Asparagine [extracellular space] + H+ [extracellular space] → L-Asparagine [cytosol] + H+ [cytosol]. L asparagine reversible transport via proton symport, no gene assigned.
- L-Aspartate [extracellular space] + ATP [cytosol] + H2O [cytosol] → ADP [cytosol] + L-Aspartate [cytosol] + H+ [cytosol] + Phosphate [cytosol]. L-aspartate transport via ABC system (EC 3.6.3.21), encoded by ZS_bin_16_GM000672 or ZS_bin_16_GM000901.
- CMP [extracellular space] + H+ [extracellular space] → CMP [cytosol] + H+ [cytosol]. CMP transport inout via proton symport, no gene assigned.
- ATP [cytosol] + L-Cysteine [extracellular space] + H2O [cytosol] → ADP [cytosol] + L-Cysteine [cytosol] + H+ [cytosol] + Phosphate [cytosol]. L-cysteine transport via ABC system (EC 3.6.3.21), encoded by ZS_bin_16_GM000672.
- Chloride [extracellular space] ⇌ Chloride [cytosol]. Major Facilitator(MFS) TCDB:2.A.1.14.6, no gene assigned.
- Diacetyl [cytosol] + H+ [extracellular space] → Diacetyl [extracellular space] + H+ [cytosol]. Diacetyl transport out via proton antiport, no gene assigned.
- ATP [cytosol] + Cys Gly [extracellular space] + H2O [cytosol] → ADP [cytosol] + Cys Gly [cytosol] + H+ [cytosol] + Phosphate [cytosol]. Dipeptide transport via ABC system  cgly, encoded by ZS_bin_16_GM000863.
- DTMP [extracellular space] + H+ [extracellular space] → DTMP [cytosol] + H+ [cytosol]. DTMP transport inout via proton symport, no gene assigned.
- ATP [cytosol] + Iron (Fe3+) [extracellular space] + H2O [cytosol] → ADP [cytosol] + Iron (Fe3+) [cytosol] + H+ [cytosol] + Phosphate [cytosol]. Iron (III) transport via ABC system (EC 3.6.3.30), encoded by ZS_bin_16_GM000855.
- Iron (Fe3+) [extracellular space] ⇌ Iron (Fe3+) [cytosol]. FEexchange, no gene assigned.
- Folate [extracellular space] + H+ [extracellular space] → Folate [cytosol] + H+ [cytosol]. Folate transport via proton simport, no gene assigned.
- D-Galactose [extracellular space] + H+ [extracellular space] → D-Galactose [cytosol] + H+ [cytosol]. D galactose transport in via proton symport, no gene assigned.
- ATP [cytosol] + L-Glutamine [extracellular space] + H2O [cytosol] → ADP [cytosol] + L-Glutamine [cytosol] + H+ [cytosol] + Phosphate [cytosol]. L-glutamine transport via ABC system (EC 3.6.3.21), encoded by ZS_bin_16_GM000672.
- ATP [cytosol] + L-Glutamate [extracellular space] + H2O [cytosol] → ADP [cytosol] + L-Glutamate [cytosol] + H+ [cytosol] + Phosphate [cytosol]. L-glutamate transport via ABC system (EC 3.6.3.21), encoded by ZS_bin_16_GM000672 or ZS_bin_16_GM000901.
- ATP [cytosol] + Glycine betaine [extracellular space] + H2O [cytosol] → ADP [cytosol] + Glycine betaine [cytosol] + H+ [cytosol] + Phosphate [cytosol]. Glycine betaine transport via ABC system, encoded by (ZS_bin_16_GM000408 and ZS_bin_16_GM000463) or (ZS_bin_16_GM000408 and ZS_bin_16_GM000462 and ZS_bin_16_GM000463).
- ATP [cytosol] + Glycine [periplasm] + H2O [cytosol] → ADP [cytosol] + Glycine [cytosol] + H+ [cytosol] + Phosphate [cytosol]. Glycine transport via ABC system, encoded by ZS_bin_16_GM000672 or (ZS_bin_16_GM000963 and ZS_bin_16_GM000964 and ZS_bin_16_GM000965 and ZS_bin_16_GM000966 and ZS_bin_16_GM000967).
- GMP [extracellular space] + H+ [extracellular space] → GMP [cytosol] + H+ [cytosol]. GMP transport inout via proton symport, no gene assigned.
- ATP [cytosol] + Reduced glutathione [extracellular space] + H2O [cytosol] → ADP [cytosol] + Reduced glutathione [cytosol] + H+ [cytosol] + Phosphate [cytosol]. Glutathione transport, encoded by ZS_bin_16_GM000863 or ZS_bin_16_GM000901 or (ZS_bin_16_GM000314 and ZS_bin_16_GM000863).
- ATP [cytosol] + H2O [cytosol] + L-Histidine [extracellular space] → ADP [cytosol] + H+ [cytosol] + L-Histidine [cytosol] + Phosphate [cytosol]. L-histidine transport via ABC system (EC 3.6.3.21), encoded by ZS_bin_16_GM000672.
- 4-Hydroxyphenylacetate [extracellular space] + H+ [extracellular space] → 4-Hydroxyphenylacetate [cytosol] + H+ [cytosol]. Ydroxyphenylacetate transport in via proton symporter, no gene assigned.
- Indole 3 acetaldehyde [cytosol] ⇌ Indole 3 acetaldehyde [extracellular space]. Indoleacetaldehyde transport  extracellular, no gene assigned.
- ATP [cytosol] + H2O [cytosol] + L-Isoleucine [extracellular space] → ADP [cytosol] + H+ [cytosol] + L-Isoleucine [cytosol] + Phosphate [cytosol]. L-isoleucine transport via ABC system, encoded by ZS_bin_16_GM000672.
- H+ [extracellular space] + L-Isoleucine [extracellular space] → H+ [cytosol] + L-Isoleucine [cytosol]. L isoleucine reversible transport via proton symport, no gene assigned.
- Myo-Inositol [extracellular space] ⇌ Myo-Inositol [cytosol]. Myo-Inositol transport (transport mechanism unknown - evidence from biolog data), no gene assigned.
- ATP [cytosol] + H2O [cytosol] + L-Leucine [extracellular space] → ADP [cytosol] + H+ [cytosol] + L-Leucine [cytosol] + Phosphate [cytosol]. L-leucine transport via ABC system, encoded by ZS_bin_16_GM000672.
- L-Leucine [periplasm] + Sodium [periplasm] ⇌ L-Leucine [cytosol] + Sodium [cytosol]. L-leucine transport in via sodium symport, no gene assigned.
- ATP [cytosol] + H2O [cytosol] + D-Methionine [extracellular space] → ADP [cytosol] + H+ [cytosol] + D-Methionine [cytosol] + Phosphate [cytosol]. D-methionine transport via ABC system, encoded by ZS_bin_16_GM000882.
- ATP [cytosol] + H2O [cytosol] + L-methionine-R-sulfoxide [extracellular space] → ADP [cytosol] + H+ [cytosol] + L-methionine-R-sulfoxide [cytosol] + Phosphate [cytosol]. L-Methionine R-oxide transport via ABC system, no gene assigned.
- ATP [cytosol] + H2O [cytosol] + L methionine R oxide [extracellular space] → ADP [cytosol] + H+ [cytosol] + L methionine R oxide [cytosol] + Phosphate [cytosol]. L methionine R oxide transport via ABC system, encoded by ZS_bin_16_GM000882.
- ATP [cytosol] + H2O [cytosol] + L Methionine S oxide [extracellular space] → ADP [cytosol] + H+ [cytosol] + L Methionine S oxide [cytosol] + Phosphate [cytosol]. L methionine S oxide transport via ABC system, encoded by ZS_bin_16_GM000882.
- ATP [cytosol] + H2O [cytosol] + L-Methionine [extracellular space] → ADP [cytosol] + H+ [cytosol] + L-Methionine [cytosol] + Phosphate [cytosol]. L-methionine transport via ABC system, encoded by ZS_bin_16_GM000672 or ZS_bin_16_GM000882.
- ATP [cytosol] + H2O [cytosol] + Magnesium [extracellular space] → ADP [cytosol] + H+ [cytosol] + Magnesium [cytosol] + Phosphate [cytosol]. Magnesium transport via ABC system (EC 3.6.3.2), no gene assigned.
- ATP [cytosol] + H2O [cytosol] + Manganese [extracellular space] → ADP [cytosol] + H+ [cytosol] + Manganese [cytosol] + Phosphate [cytosol]. Manganese transport via ABC system (EC 3.6.3.35), encoded by ZS_bin_16_GM000665.
- ATP [cytosol] + H2O [cytosol] + Phosphate [extracellular space] → ADP [cytosol] + H+ [cytosol] + 2 Phosphate [cytosol]. Phosphate transport via ABC system (EC 3.6.3.27), encoded by ZS_bin_16_GM000472 or ZS_bin_16_GM000473 or ZS_bin_16_GM000954 or (ZS_bin_16_GM000473 and ZS_bin_16_GM000474).
- ATP [cytosol] + H2O [cytosol] + L-Proline [extracellular space] → ADP [cytosol] + H+ [cytosol] + Phosphate [cytosol] + L-Proline [cytosol]. L-proline transport via ABC system, encoded by ZS_bin_16_GM000672 or (ZS_bin_16_GM000408 and ZS_bin_16_GM000463) or (ZS_bin_16_GM000408 and ZS_bin_16_GM000462 and ZS_bin_16_GM000463).
- ATP [cytosol] + H2O [cytosol] + Putrescine [extracellular space] → ADP [cytosol] + H+ [cytosol] + Phosphate [cytosol] + Putrescine [cytosol]. Putrescine transport via ABC system (EC 3.6.3.31), encoded by ZS_bin_16_GM000122 or ZS_bin_16_GM000855 or ZS_bin_16_GM000878 or (ZS_bin_16_GM000878 and ZS_bin_16_GM000879) or (ZS_bin_16_GM000878 and ZS_bin_16_GM000880).
- H+ [extracellular space] + Riboflavin C17H20N4O6 [extracellular space] → H+ [cytosol] + Riboflavin C17H20N4O6 [cytosol]. Riboflavin transport in via proton symport, no gene assigned.
- L-Rhamnose [extracellular space] ⇌ L-Rhamnose [cytosol]. L-Rhamnose transport (transport mechanism unknown - evidence from biolog data), no gene assigned.
- ATP [cytosol] + H2O [cytosol] + L-Rhamnose [extracellular space] → ADP [cytosol] + H+ [cytosol] + Phosphate [cytosol] + L-Rhamnose [cytosol]. L-rhamnose transport (ATP-dependent), encoded by ZS_bin_16_GM000863.
- ATP [cytosol] + H2O [cytosol] + L-Serine [periplasm] → ADP [cytosol] + H+ [cytosol] + Phosphate [cytosol] + L-Serine [cytosol]. L-serine transport via ABC system (periplasm), encoded by ZS_bin_16_GM000963 and ZS_bin_16_GM000964 and ZS_bin_16_GM000965 and ZS_bin_16_GM000966 and ZS_bin_16_GM000967.
- H+ [extracellular space] + Shikimate [extracellular space] → H+ [cytosol] + Shikimate [cytosol]. SKMt2, no gene assigned.
- H+ [extracellular space] + Sulfate [extracellular space] → H+ [cytosol] + Sulfate [cytosol]. Sulfate transport in via proton symport, encoded by ZS_bin_16_GM000570 or ZS_bin_16_GM000838.
- ATP [cytosol] + H2O [cytosol] + Spermidine [extracellular space] → ADP [cytosol] + H+ [cytosol] + Phosphate [cytosol] + Spermidine [cytosol]. Spermidine transport via ABC system (EC 3.6.3.31), encoded by ZS_bin_16_GM000878 or (ZS_bin_16_GM000878 and ZS_bin_16_GM000880).
- ATP [cytosol] + H2O [cytosol] + Sulfate [extracellular space] → ADP [cytosol] + H+ [cytosol] + Phosphate [cytosol] + Sulfate [cytosol]. Sulfate transport via ABC system (EC 3.6.3.25), encoded by ZS_bin_16_GM000855.
- Trithionate [extracellular space] → Trithionate [periplasm]. Trithionate transport, no gene assigned.
- H+ [extracellular space] + Uracil [extracellular space] → H+ [cytosol] + Uracil [cytosol]. Uracil transport in via proton symport, encoded by ZS_bin_16_GM000821.
- ATP [cytosol] + H2O [cytosol] + L-Valine [extracellular space] → ADP [cytosol] + H+ [cytosol] + Phosphate [cytosol] + L-Valine [cytosol]. L-valine transport via ABC system, encoded by ZS_bin_16_GM000672.
- Diphosphate [extracellular space] + H+ [extracellular space] → Diphosphate [cytosol] + H+ [cytosol]. ADD_xyl, no gene assigned.
- Phosphate [extracellular space] ⇌ Phosphate [cytosol]. PIexchange, no gene assigned.
- D-Fructose [extracellular space] + Phosphoenolpyruvate [cytosol] → D-Fructose 1-phosphate [cytosol] + Pyruvate [cytosol]. D-fructose transport via PEP:Pyr PTS, no gene assigned.
- Citrate [extracellular space] + Co2+ [extracellular space] + H+ [extracellular space] → Citrate [cytosol] + Co2+ [cytosol] + H+ [cytosol]. Citrate transport in via Co complex, no gene assigned.
- Co2+ [cytosol] ⇌ Co2+ [extracellular space]. Cobalt (Co+2) transport via diffusion (extracellular to cytoplasm), no gene assigned.
- ATP [cytosol] + Copper [extracellular space] + H2O [cytosol] → ADP [cytosol] + Copper [cytosol] + H+ [cytosol] + Phosphate [cytosol]. Copper transport via ABC system (EC 3.6.3.4), encoded by ZS_bin_16_GM000389.
- ATP [cytosol] + Copper [cytosol] + H2O [cytosol] → ADP [cytosol] + Copper [extracellular space] + H+ [cytosol] + Phosphate [cytosol]. Copper export via ATPase (EC 3.6.3.4), encoded by ZS_bin_16_GM000389.
- ATP [cytosol] + H2O [cytosol] + Nickel [extracellular space] → ADP [cytosol] + H+ [cytosol] + Nickel [cytosol] + Phosphate [cytosol]. Nickel transport via ABC system (EC 3.6.3.24), encoded by ZS_bin_16_GM000314.
- Nickel [cytosol] ⇌ Nickel [extracellular space]. Nickel transport in/out via permease(noH+), no gene assigned.
- ATP [cytosol] + H2O [cytosol] + D-Ribose [extracellular space] → ADP [cytosol] + H+ [cytosol] + Phosphate [cytosol] + D-Ribose [cytosol]. D-ribose transport via ABC system (EC 3.6.3.17), encoded by ZS_bin_16_GM000467 or ZS_bin_16_GM000809 or (ZS_bin_16_GM000467 and ZS_bin_16_GM000808) or (ZS_bin_16_GM000808 and ZS_bin_16_GM000809).
- ATP [cytosol] + H2O [cytosol] + D-Ribose [cytosol] → ADP [cytosol] + H+ [cytosol] + Phosphate [cytosol] + D-Ribose [extracellular space]. D ribose transport out via ABC system, encoded by ZS_bin_16_GM000809.